# Cardiolipin Biosynthesis CL(i-15:0/i-15:0/19:0/20:0) (PW539381)

Organism: Mus musculus
Category: Metabolic
Propagated by homology from PW450997

## Summary
Cardiolipin (CL) is an important component of the inner mitochondrial membrane where it constitutes about 20% of the total lipid composition. It is essential for the optimal function of numerous enzymes that are involved in mitochondrial energy metabolism (Wikipedia). Cardiolipin biosynthesis occurs mainly in the mitochondria, but there also exists an alternative synthesis route for CDP-diacylglycerol that takes place in the endoplasmic reticulum. This second route may supplement this pathway. All membrane-localized enzymes are coloured dark green in the image. First, dihydroxyacetone phosphate (or glycerone phosphate) from glycolysis is used by the cytosolic enzyme glycerol-3-phosphate dehydrogenase [NAD(+)] to synthesize sn-glycerol 3-phosphate. Second, the mitochondrial outer membrane enzyme glycerol-3-phosphate acyltransferase esterifies an acyl-group to the sn-1 position of sn-glycerol 3-phosphate to form 1-acyl-sn-glycerol 3-phosphate (lysophosphatidic acid or LPA). Third, the enzyme 1-acyl-sn-glycerol-3-phosphate acyltransferase converts LPA into phosphatidic acid (PA or 1,2-diacyl-sn-glycerol 3-phosphate) by esterifying an acyl-group to the sn-2 position of the glycerol backbone. PA is then transferred to the inner mitochondrial membrane to continue cardiolipin synthesis. Fourth, magnesium-dependent phosphatidate cytidylyltransferase catalyzes the conversion of PA into CDP-diacylglycerol. Fifth, CDP-diacylglycerol--glycerol-3-phosphate 3-phosphatidyltransferase synthesizes phosphatidylglycerophosphate (PGP). Sixth, phosphatidylglycerophosphatase and protein-tyrosine phosphatase dephosphorylates PGP to form phosphatidylglycerol (PG). Last, cardiolipin synthase catalyzes the synthesis of cardiolipin by transferring a phosphatidyl group from a second CDP-diacylglycerol to PG. It requires a divalent metal cation cofactor.

## Reactions among these elements
1. Dihydroxyacetone phosphate + NADH => Glycerol 3-phosphate + NAD; catalysed by Glycerol-3-phosphate dehydrogenase [NAD(+)], cytoplasmic (Gpd1)
2. Isopentadecanoyl-CoA + Glycerol 3-phosphate => Coenzyme A + LysoPA(i-15:0/0:0); catalysed by Glycerol-3-phosphate acyltransferase

## Proteins
Glycerol-3-phosphate dehydrogenase [NAD(+)], cytoplasmic (Gpd1, P13707); Glycerol-3-phosphate dehydrogenase [NAD(+)], cytoplasmic (Gpd1, Q5DTS5); 1-Acyl-sn-glycerol-3-phosphate acyltransferase epsilon (Agpat5, Q9D1E8); 1-acyl-sn-glycerol-3-phosphate acyltransferase epsilon (Agpat5, Q8CGN6); Phosphatidate cytidylyltransferase 2 (Cds2, Q99L43); Phosphatidate cytidylyltransferase 2 (Cds2, Q6NSU1); CDP-diacylglycerol--glycerol-3-phosphate 3-phosphatidyltransferase, mitochondrial (Pgs1, Q8BHF7); CDP-diacylglycerol--glycerol-3-phosphate 3-phosphatidyltransferase, mitochondrial (Pgs1, Q8R4R7); Phosphatidylglycerophosphatase and protein-tyrosine phosphatase 1 (Ptpmt1, Q66GT5); Phosphatidylglycerophosphatase and protein-tyrosine phosphatase 1 (Ptpmt1, Q9D622); Glycerol-3-phosphate acyltransferase; Cardiolipin synthase

## Genes in the diagram
Gpam, Crls1

## Metabolites
CDP-DG(i-15:0/i-15:0); Coenzyme A; Cytidine monophosphate; Cytidine triphosphate; Dihydroxyacetone phosphate; Glycerol 3-phosphate; Hydrogen Ion; Isopentadecanoyl-CoA; LysoPA(i-15:0/0:0); NAD; NADH; PA(i-15:0/i-15:0); PG(16:0/16:0); Phosphate; Pyrophosphate; Water